output_orthofinder_from_IAI1 (PaulineGHG/aucomana): UDP-N-acetyl-D-galactosamine biosynthesis II
Organism: an organism or community that the file does not name
4 reactions and 4 genes.

1. glucokinase
   D-glucopyranose + ATP → D-glucopyranose 6-phosphate + ADP + H+  (cytosol)
   Genes: CP000802_1_2514

2. glucosephosphate isomerase
   D-glucopyranose 6-phosphate ⇌ β-D-fructofuranose 6-phosphate  (cytosol)
   Genes: CP000802_1_4264

3. glucosamine-6-phosphate deaminase
   α-D-glucosamine 6-phosphate + H2O ⇌ β-D-fructofuranose 6-phosphate + ammonium  (cytosol)
   Genes: CP000802_1_0721

4. fused N-acetyl glucosamine-1-phosphate uridyltransferase; glucosamine-1-phosphate acetyl transferase
   UTP + H+ + N-acetyl-α-D-glucosamine 1-phosphate → UDP-N-acetyl-α-D-glucosamine + diphosphate  (cytosol)
   Genes: CP000802_1_3945